Plant polysaccharide degradation in Escherichia coli FRIK920
Subsystem of AGORA2 Escherichia coli FRIK920, a genome-scale metabolic model of Escherichia coli FRIK920, version 2.01. It holds 6 reactions and 5 genes.

1. UDP-apiose:apigenin 7-O-beta-D-glucoside 2-O-beta-D-apiofuranosyltransferase (ABGAFT)
   Apigenin 7-O-beta-D-glucoside + UDP-apiose <=> Apigenin 7-O-[beta-D-apiosyl-(1->2)-beta-D-glucoside] + H+ + UDP  (cytosol)
   Genes: ECFRIK920_RS03880

2. ATP:L-arabinose 1-phosphotransferase (ARABPT)
   L-arabinose + ATP <=> ADP + beta-L-Arabinose 1-phosphate  (cytosol)
   Genes: WP_000144081.1 or ECFRIK920_RS26335

3. a-galactosidase (melibiose) (GALS3), EC 3.2.1.22
   H2O + Melibiose => D-Galactose + D-glucose  (cytosol)
   Genes: ECFRIK920_RS28110
   MetaNetX MNXR93706

4. a-galactosidase (stachyose) (STYSGH), EC 3.2.1.22
   H2O + Stachyose <=> D-Galactose + Raffinose  (cytosol)
   Genes: ECFRIK920_RS28110
   MetaNetX MNXR35877

5. Raffinose galactohydrolase (RAFGH), EC 3.2.1.22
   H2O + Raffinose => D-Galactose + Sucrose  (cytosol)
   Genes: ECFRIK920_RS28110
   MetaNetX MNXR32322

6. Vicianin hydrolase (VCNH)
   Benzaldehyde cyanohydrin + Vicianose <=> H2O + (R)-Vicianin  (cytosol)
   Genes: ECFRIK920_RS29375

Genes: ECFRIK920_RS03880, WP_000144081.1, ECFRIK920_RS26335, ECFRIK920_RS28110, ECFRIK920_RS29375